Recon3D_consistent (saracardoso/Metabolic_Models): type IV lipoteichoic acid biosynthesis (S. pneumoniae)
Organism: Homo sapiens
1 reaction.
The model file names no subsystems; reactions are grouped by the subsystem or pathway that their identifiers have in BiGG, VMH, KEGG or MetaCyc, so a group may be only a fragment of its pathway.

Boundary reactions, extracellular space, both ways: Choline.